One subsystem of Salmonella_typhimurium_LT2_SEED_model (yw595/SEED), a genome-scale metabolic model of Salmonella enterica subsp. enterica serovar Typhimurium str. LT2: 65 reactions and 45 genes.
The model file names no subsystems; reactions are grouped by the subsystem or pathway that their identifiers have in BiGG, VMH, KEGG or MetaCyc, so a group may be only a fragment of its pathway.

1. 2',3'-Cyclic UMP 3'-nucleotidohydrolase, EC 3.1.4.16
   H2O + 2',3'-Cyclic UMP → 3'-UMP  (cytosol)
   Genes: peg.4237

2. ATP:CMP phosphotransferase, EC 2.7.4.14, 2.7.4.25
   ATP + CMP ⇌ ADP + CDP  (cytosol)
   Genes: peg.945

3. 2'-Deoxycytidine diphosphate:oxidized-thioredoxin 2'-oxidoreductase, EC 1.17.4.1
   CDP + trdrd → H2O + dCDP + trdox  (cytosol)
   Genes: (peg.2200 and peg.2201) or (peg.2709 and peg.2710 and peg.2711)

4. dCTP:uridine 5'-phosphotransferase, EC 2.7.1.48
   Uridine + dCTP ⇌ UMP + dCDP  (cytosol)
   Genes: peg.2047

5. Uridine 5'-monophosphate phosphohydrolase, EC 3.1.3.5
   H2O + UMP → Phosphate + H+ + Uridine  (cytosol)
   Genes: (peg.479) or (peg.3958) or (peg.34)

6. dGTP:uridine 5'-phosphotransferase, EC 2.7.1.48
   dGTP + Uridine ⇌ UMP + dGDP  (cytosol)
   Genes: peg.2047

7. ITP:uridine 5'-phosphotransferase, EC 2.7.1.48
   ITP + Uridine ⇌ IDP + UMP  (cytosol)
   Genes: peg.2047

8. ITP:cytidine 5'-phosphotransferase, EC 2.7.1.48
   ITP + Cytidine ⇌ CMP + IDP  (cytosol)
   Genes: peg.945

9. UTP:uridine 5'-phosphotransferase, EC 2.7.1.48
   UTP + Uridine ⇌ UDP + UMP  (cytosol)
   Genes: peg.2047

10. dUTP:uridine 5'-phosphotransferase, EC 2.7.1.48
   Uridine + dUTP ⇌ UMP + dUDP  (cytosol)
   Genes: peg.2047

11. dATP:uridine 5'-phosphotransferase, EC 2.7.1.48
   dATP + Uridine ⇌ UMP + dADP  (cytosol)
   Genes: peg.2047

12. ATP:nucleoside-phosphate phosphotransferase, EC 2.7.4.4
   ATP + UMP ⇌ ADP + UDP  (cytosol)
   Genes: peg.216

13. dTTP:uridine 5'-phosphotransferase, EC 2.7.1.48
   Uridine + TTP ⇌ UMP + dTDP  (cytosol)
   Genes: peg.2047

14. ATP:uridine 5'-phosphotransferase, EC 2.7.1.48
   ATP + Uridine ⇌ ADP + UMP  (cytosol)
   Genes: peg.2047

15. GTP:uridine 5'-phosphotransferase, EC 2.7.1.48
   GTP + Uridine ⇌ GDP + UMP  (cytosol)
   Genes: peg.2047

16. ATP:dTMP phosphotransferase, EC 2.7.4.9
   ATP + dTMP ⇌ ADP + dTDP  (cytosol)
   Genes: peg.1161

17. ATP:nucleoside-diphosphate phosphatransferase, EC 2.7.4.6
   ATP + dTDP ⇌ ADP + TTP  (cytosol)
   Genes: peg.2440

18. dTTP:cytidine 5'-phosphotransferase, EC 2.7.1.48
   TTP + Cytidine ⇌ CMP + dTDP  (cytosol)
   Genes: peg.2047

19. dATP:cytidine 5'-phosphotransferase, EC 2.7.1.48
   dATP + Cytidine ⇌ CMP + dADP  (cytosol)
   Genes: peg.2047

20. dUTP:cytidine 5'-phosphotransferase, EC 2.7.1.48
   dUTP + Cytidine ⇌ CMP + dUDP  (cytosol)
   Genes: peg.2047

21. ATP:nucleoside-diphosphate phosphatransferase, EC 2.7.4.6
   ATP + dUDP ⇌ ADP + dUTP  (cytosol)
   Genes: peg.2440

22. dUTP nucleotidohydrolase, EC 3.6.1.23
   H2O + dUTP → PPi + dUMP  (cytosol)
   Genes: (peg.3607) or (peg.2850)

23. 5,10-Methylenetetrahydrofolate:dUMP C-methyltransferase, EC 2.1.1.45
   5-10-Methylenetetrahydrofolate + dUMP → dTMP + Dihydrofolate  (cytosol)
   Genes: peg.2894

24. ATP:thymidine 5'-phosphotransferase, EC 2.7.1.21
   ATP + Thymidine ⇌ ADP + dTMP  (cytosol)
   Genes: peg.1694

25. Thymidylate 5'-phosphohydrolase, EC 3.1.3.5
   H2O + dTMP → Phosphate + H+ + Thymidine  (cytosol)
   Genes: (peg.479) or (peg.3958) or (peg.34)

26. Thymidine:orthophosphate deoxyribosyltransferase, EC 2.4.2.2, 2.4.2.4
   Phosphate + H+ + Thymidine ⇌ Thymine + deoxyribose-1-phosphate  (cytosol)
   Genes: peg.4393

27. deoxyuridine:orthophosphate 2-deoxy-D-ribosyltransferase, EC 2.4.2.1
   Phosphate + H+ + Deoxyuridine ⇌ Uracil + deoxyribose-1-phosphate  (cytosol)
   Genes: peg.4395

28. Uridine:orthophosphate ribosyltransferase, EC 2.4.2.3
   Phosphate + H+ + Uridine ⇌ Uracil + Ribose 1-phosphate  (cytosol)
   Genes: peg.3827

29. UMP:pyrophosphate phosphoribosyltransferase, EC 2.4.2.9
   Uracil + PRPP → PPi + UMP  (cytosol)
   Genes: peg.2414

30. Uracil hydro-lyase (adding D-ribose 5-phosphate), EC 4.2.1.70
   Uracil + ribose-5-phosphate ⇌ H2O + Pseudouridine 5'-phosphate  (cytosol)
   Genes: (peg.1148 and peg.1198 and peg.1665 and peg.2147 and peg.2572 and peg.94) or (peg.2291 and peg.3173)

31. ATP:deoxyuridine 5'-phosphotransferase, EC 2.7.1.21
   ATP + Deoxyuridine ⇌ ADP + dUMP  (cytosol)
   Genes: peg.1694

32. 5'-nucleotidase (dUMP), EC 3.1.3.5
   H2O + dUMP → Phosphate + H+ + Deoxyuridine  (cytosol)
   Genes: (peg.4384) or (peg.479) or (peg.3958) or (peg.34)

33. ATP:dTMP phosphotransferase, EC 2.7.4.4
   ATP + dUMP ⇌ ADP + dUDP  (cytosol)
   Genes: peg.216

34. dGTP:cytidine 5'-phosphotransferase, EC 2.7.1.48
   dGTP + Cytidine ⇌ CMP + dGDP  (cytosol)
   Genes: peg.2047

35. ATP:nucleoside-diphosphate phosphatransferase, EC 2.7.4.6
   ATP + dCDP ⇌ ADP + dCTP  (cytosol)
   Genes: peg.2440

36. dCTP aminohydrolase, EC 3.5.4.13
   H2O + H+ + dCTP → NH3 + dUTP  (cytosol)
   Genes: peg.2046

37. dCTP:cytidine 5'-phosphotransferase, EC 2.7.1.48
   dCTP + Cytidine ⇌ CMP + dCDP  (cytosol)
   Genes: peg.2047

38. ATP:CMP phosphotransferase, EC 2.7.4.14, 2.7.4.25
   ATP + dCMP ⇌ ADP + dCDP  (cytosol)
   Genes: peg.945

39. TRDR, EC 1.8.1.9
   NADPH + H+ + trdox ⇌ NADP + trdrd  (cytosol)
   Genes: peg.924

40. Ribonucleotide reductase: CTP, EC 1.17.4.2
   CTP + trdrd → H2O + dCTP + trdox  (cytosol)
   Genes: peg.4281

41. 2'-Deoxyuridine 5'-diphosphate:oxidized-thioredoxin, EC 1.17.4.1
   UDP + trdrd → H2O + dUDP + trdox  (cytosol)
   Genes: (peg.2200 and peg.2201) or (peg.2709 and peg.2710 and peg.2711)

42. Ribonucleotide reductase: UTP, EC 1.17.4.2
   UTP + trdrd → H2O + dUTP + trdox  (cytosol)
   Genes: peg.4281

43. ATP:nucleoside-diphosphate phosphatransferase, EC 2.7.4.6
   ATP + CDP ⇌ ADP + CTP  (cytosol)
   Genes: peg.2440

44. UTP:ammonia ligase(ADP-forming), EC 6.3.4.2
   ATP + NH3 + UTP ⇌ ADP + Phosphate + CTP + 2 H+  (cytosol)
   Genes: peg.2849

45. CTP aminohydrolase, EC 3.5.4.13
   H2O + CTP + H+ → NH3 + UTP  (cytosol)
   Genes: peg.2046

46. ATP:nucleoside-diphosphate phosphatransferase, EC 2.7.4.6
   ATP + UDP ⇌ ADP + UTP  (cytosol)
   Genes: peg.2440

47. Uridine triphosphate pyrophosphohydrolase, EC 3.6.1.8
   H2O + UTP → PPi + UMP  (cytosol)
   Genes: peg.2850

48. UTP:cytidine 5'-phosphotransferase, EC 2.7.1.48
   UTP + Cytidine ⇌ UDP + CMP  (cytosol)
   Genes: peg.2047

49. UTP:ammonia ligase(ADP-forming), EC 6.3.4.2
   H2O + ATP + L-Glutamine + UTP → ADP + Phosphate + L-Glutamate + CTP + 2 H+  (cytosol)
   Genes: peg.2849

50. 5-Methylcytosine aminohydrolase, EC 3.5.4.1
   H2O + H+ + 5-Methylcytosine → NH3 + Thymine  (cytosol)
   Genes: peg.3220

51. 2'-Deoxycytidine 5'-monophosphate phosphohydrolase, EC 3.1.3.5
   H2O + dCMP → Phosphate + H+ + Deoxycytidine  (cytosol)
   Genes: (peg.479) or (peg.3958) or (peg.34)

52. Deoxycytidine aminohydrolase, EC 3.5.4.5
   H2O + H+ + Deoxycytidine → NH3 + Deoxyuridine  (cytosol)
   Genes: peg.2108

53. (S)-Dihydroorotate amidohydrolase, EC 3.5.2.3
   H2O + S-Dihydroorotate ⇌ H+ + N-Carbamoyl-L-aspartate  (cytosol)
   Genes: peg.1125

54. UDPglucose pyrophosphohydrolase, EC 3.6.1.8
   H2O + UDP-glucose → Glucose-1-phosphate + UMP  (cytosol)
   Genes: peg.479

55. 2',3'-Cyclic CMP 3'-nucleotidohydrolase, EC 3.1.4.16
   H2O + 2',3'-Cyclic CMP → 3'-CMP  (cytosol)
   Genes: peg.4237

56. Cytosine aminohydrolase, EC 3.5.4.1
   H2O + H+ + Cytosine → NH3 + Uracil  (cytosol)
   Genes: peg.3220

57. Carbon-dioxide:L-glutamine amido-ligase (ADP-forming,, EC 6.3.5.5
   H2O + 2 ATP + L-Glutamine + H2CO3 → 2 ADP + Phosphate + L-Glutamate + H+ + Carbamoylphosphate  (cytosol)
   Genes: peg.66 and peg.67

58. Carbamoyl-phosphate:L-aspartate carbamoyltransferase, EC 2.1.3.2
   L-Aspartate + Carbamoylphosphate → Phosphate + 2 H+ + N-Carbamoyl-L-aspartate  (cytosol)
   Genes: peg.4288 and peg.4289

59. (S)-Dihydroorotate:oxygen oxidoreductase, EC 1.3.3.1
   O2 + S-Dihydroorotate → H2O2 + Orotate  (cytosol)
   Genes: peg.1025

60. Orotidine-5'-phosphate:pyrophosphate phosphoribosyltransferase, EC 2.4.2.10
   PRPP + Orotate → PPi + Orotidylic acid  (cytosol)
   Genes: peg.3609

61. Orotidine-5'-phosphate carboxy-lyase, EC 4.1.1.23
   H+ + Orotidylic acid → CO2 + UMP  (cytosol)
   Genes: peg.1653

62. Cytidine-5'-monophosphate phosphohydrolase, EC 3.1.3.5
   H2O + CMP → Phosphate + H+ + Cytidine  (cytosol)
   Genes: (peg.479) or (peg.3958) or (peg.34)

63. GTP:cytidine 5'-phosphotransferase, EC 2.7.1.48
   GTP + Cytidine ⇌ GDP + CMP  (cytosol)
   Genes: peg.2047

64. Cytidine aminohydrolase, EC 3.5.4.5
   H2O + H+ + Cytidine → NH3 + Uridine  (cytosol)
   Genes: peg.2108

65. ATP:cytidine 5'-phosphotransferase, EC 2.7.1.48
   ATP + Cytidine ⇌ ADP + CMP  (cytosol)
   Genes: peg.2047

Subsystem: Pyrimidine metabolism